plastidial_model_duplicated_restricted_media_noATP_UB_5_21d_sbicolor_thylakoid (samseaver/omic_amn_mm): Riboflavin metabolism
Organism: an organism or community that the file does not name
14 reactions.
The model file names no subsystems; reactions are grouped by the subsystem or pathway that their identifiers have in BiGG, VMH, KEGG or MetaCyc, so a group may be only a fragment of its pathway.

1. FAD nucleotidohydrolase, EC 3.6.1.18, 3.6.1.9
   FAD + H2O -> FMN + AMP + 2 H+  (d0)

2. ATP:FMN adenylyltransferase, EC 2.7.7.2
   ATP + FMN -> PPi + FAD  (d0)

3. Riboflavin-5-phosphate phosphohydrolase (acid optimum), EC 3.1.3.-, 3.1.3.102, 3.1.3.2
   H2O + FMN -> Phosphate + H+ + Riboflavin  (d0)

4. ATP:riboflavin 5'-phosphotransferase, EC 2.7.1.26
   ATP + Riboflavin -> ADP + FMN  (d0)

5. ATP:riboflavin 5'-phosphotransferase, EC 2.7.1.26
   ADP + FMN -> ATP + Riboflavin  (d0)

6. Riboflavin-5-phosphate phosphohydrolase (acid optimum), EC 3.1.3.-, 3.1.3.102, 3.1.3.2
   Phosphate + H+ + Riboflavin -> H2O + FMN  (d0)

7. GTP 7,8-8,9-dihydrolase (pyrophosphate-forming), EC 3.5.4.25
   3 H2O + GTP -> Formate + 2,5-Diamino-6-(5'-phosphoribosylamino)-4-pyrimidineone + PPi + 3 H+  (d0)

8. 2,5-Diamino-6-hydroxy-4-(5-phosphoribosylamino)-pyrimidine, EC 3.5.4.26
   H2O + H+ + 2,5-Diamino-6-(5'-phosphoribosylamino)-4-pyrimidineone -> NH3 + 5-Amino-6--5-phosphoribosylaminouracil  (d0)

9. 5-amino-6-(5-phosphoribitylamino)uracil:NADP+ 1'-oxidoreductase, EC 1.1.1.193
   5-Amino-6--5-phosphoribosylaminouracil + NADPH + H+ -> 5-Amino-6--5-phosphoribitylaminouracil + NADP  (d0)

10. 5-amino-6-(5-phosphoribitylamino)uracil:NADP+ 1'-oxidoreductase, EC 1.1.1.193
   5-Amino-6--5-phosphoribitylaminouracil + NADP -> 5-Amino-6--5-phosphoribosylaminouracil + NADPH + H+  (d0)

11. pyrimidine phosphatase, EC 3.1.3.-, 3.1.3.104
   H2O + 5-Amino-6--5-phosphoribitylaminouracil -> Phosphate + 4--1-D-Ribitylamino-5-aminouracil  (d0)

12. 6,7-Dimethyl-8-(1-D-ribityl)lumazine:6,7-dimethyl-8-(1-D-ribityl), EC 2.5.1.78
   3-4-dihydroxy-2-butanone4-phosphate + 4--1-D-Ribitylamino-5-aminouracil -> 2 H2O + Phosphate + H+ + 6-7-Dimethyl-8--1-D-ribityllumazine  (d0)

13. 6,7-Dimethyl-8-(1-D-ribityl)lumazine:6,7-dimethyl-8-(1-D-ribityl), EC 2.5.1.9
   2 6-7-Dimethyl-8--1-D-ribityllumazine + H+ -> Riboflavin + 4--1-D-Ribitylamino-5-aminouracil  (d0)

14. 3,4-Dihydroxy-2-butanone 4-phosphate synthase, EC 4.1.99.12
   D-Ribulose5-phosphate -> Formate + H+ + 3-4-dihydroxy-2-butanone4-phosphate  (d0)